AGORA2 Clostridium bolteae 90B3: Reactions with no subsystem
Organism: Clostridium bolteae 90B3
16 reactions and 23 genes.

1. ATP synthase (four protons for one ATP) (ATPS4), EC 3.6.3.14
   ADP [cytosol] + 4 H+ [extracellular space] + phosphate [cytosol] => ATP [cytosol] + H2O [cytosol] + 3 H+ [cytosol]
   Genes: HMPREF1089_RS11640 and unknown genes and (HMPREF1089_RS11655 or HMPREF1089_RS04465) and HMPREF1089_RS11650 and HMPREF1089_RS11635 and unknown gene and HMPREF1089_RS11645
   MetaNetX MNXR81785

2. flavin reductase (NAD) (FLVRx), EC 1.5.1.36, 1.5.1.41
   H+ + NADH + Riboflavin => NAD+ + Reduced riboflavin  (cytosol)
   Genes: HMPREF1089_RS03565
   MetaNetX MNXR82867

3. frdo (FRDO), EC 1.18.1.2
   Reduced ferredoxin + NADP+ => Oxidized ferredoxin + H+ + NADPH  (cytosol)
   Genes: WP_002569852.1

4. hydrogenase (ubiquinone-8: 2 protons) (HYD1), EC 1.12.99.6
   Hydrogen [cytosol] + 2 H+ [cytosol] + Ubiquinone-8 [cytosol] => 2 H+ [extracellular space] + Ubiquinol-8 [cytosol]
   Genes: unknown genes and HMPREF1089_RS22805 and unknown genes
   MetaNetX MNXR69266

5. NADH dehydrogenase (ubiquinone-8 ) (NADH5), EC 1.6.5.3
   H+ + NADH + Ubiquinone-8 => NAD+ + Ubiquinol-8  (cytosol)
   Genes: WP_002575949.1 or HMPREF1089_RS25955 or WP_002577575.1
   MetaNetX MNXR83430

6. NADH dehydrogenase (ubiquinone-8 & 3.5 protons) (NADH6), EC 1.6.5.3
   4.5 H+ [cytosol] + NADH [cytosol] + Ubiquinone-8 [cytosol] => 3.5 H+ [extracellular space] + NAD+ [cytosol] + Ubiquinol-8 [cytosol]
   Genes: WP_002574182.1 or unknown genes and HMPREF1089_RS22810 and unknown gene and HMPREF1089_RS27350 and unknown genes and HMPREF1089_RS27345 and unknown genes
   MetaNetX MNXR83431

7. NADH dehydrogenase (demethylmenaquinone-8 & 2.8 protons) (NADH8), EC 1.6.5.3
   2-Demethylmenaquinone 8 [cytosol] + 3.8 H+ [cytosol] + NADH [cytosol] => 2-Demethylmenaquinol 8 [cytosol] + 2.8 H+ [extracellular space] + NAD+ [cytosol]
   Genes: WP_002574182.1
   MetaNetX MNXR69517

8. NADH dehydrogenase (demethylmenaquinone-8 & 0 protons) (NADH9), EC 1.6.5.3
   2-Demethylmenaquinone 8 + H+ + NADH => 2-Demethylmenaquinol 8 + NAD+  (cytosol)
   Genes: WP_002575949.1 or HMPREF1089_RS25955 or WP_002577575.1
   MetaNetX MNXR26765

9. Nitrate reductase (Ubiquinol-8) (NO3R1), EC 1.7.99.4
   2 H+ [cytosol] + Nitrate [cytosol] + Ubiquinol-8 [cytosol] => H2O [cytosol] + 2 H+ [extracellular space] + Nitrite [cytosol] + Ubiquinone-8 [cytosol]
   Genes: HMPREF1089_RS13670
   MetaNetX MNXR55771

10. nitrite Reductase (NADH) (NTRIR2x), EC 1.7.1.15
   5 H+ + 3 NADH + Nitrite => 2 H2O + 3 NAD+ + Ammonium  (cytosol)
   Genes: (HMPREF1089_RS23265 or HMPREF1089_RS13665) or (HMPREF1089_RS23270 or HMPREF1089_RS13660) or (HMPREF1089_RS13670 and unknown genes
   MetaNetX MNXR83471

11. Nitrite reductase (NADP) (NTRIR2y), EC 1.7.1.4
   5 H+ + 3 NADPH + Nitrite => 2 H2O + 3 NADP+ + Ammonium  (cytosol)
   Genes: (HMPREF1089_RS23265 or HMPREF1089_RS13665) or (HMPREF1089_RS23270 or HMPREF1089_RS13660)
   MetaNetX MNXR83472

12. sn-glycerol 3-phosphate:quinone oxidoreductase (SNG3PQOR)
   Glycerol 3-phosphate + Chinone <=> Dihydroxyacetone phosphate + Hydroquinone  (cytosol)
   Genes: HMPREF1089_RS18435 or HMPREF1089_RS15310

13. NADH dehydrogenase (menaquinone-8 & 0 protons) (NADH10), EC 1.6.5.3
   H+ + Menaquinone 8 + NADH => Menaquinol 8 + NAD+  (cytosol)
   Genes: HMPREF1089_RS25955 or WP_002575949.1 or WP_002577575.1
   MetaNetX MNXR83428

14. Nitrate reductase (Menaquinol-8) (NO3R2), EC 1.7.99.4
   2 H+ [cytosol] + Menaquinol 8 [cytosol] + Nitrate [cytosol] => H2O [cytosol] + 2 H+ [extracellular space] + Menaquinone 8 [cytosol] + Nitrite [cytosol]
   Genes: HMPREF1089_RS13670
   MetaNetX MNXR69545

15. NADH dehydrogenase (menaquinone-8 & 2 protons) (NADH7), EC 1.6.5.3
   3 H+ [cytosol] + Menaquinone 8 [cytosol] + NADH [cytosol] => 2 H+ [extracellular space] + Menaquinol 8 [cytosol] + NAD+ [cytosol]
   Genes: WP_002574182.1
   MetaNetX MNXR69516

16. bio1
   0.0030965 10-Formyltetrahydrofolate + 0.0030965 2-Demethylmenaquinone 8 + 0.0030965 5-Methyltetrahydrofolate + 0.0030965 acyl carrier protein + 0.025011 Peptidoglycan polymer (n subunits) + 0.0030965 Adenosylcobalamin + 0.42793 L-alanine + 0.0030965 S-Adenosyl-L-methionine + 0.2467 L-arginine + 0.20083 L-asparagine + 0.20083 L-aspartate + 40.1102 ATP + 0.0030965 calcium(2+) + 0.0030965 Chloride + 0.010648 cardiolipin (tetraoctadecanoyl, n-C18:0) + 0.010648 cardiolipin (14-methyl-hexadecanoyl, anteiso-C17) + 0.010648 cardiolipin (15-methyl-hexadecanoyl, iso-C17) + 0.0030965 CoA + 0.0030965 Co2+ + 0.084104 CTP + 0.0030965 Cu2+ + 0.076147 L-cysteine + 0.016085 dATP + 0.015957 dCTP + 0.015957 dGTP + DNA replication + 0.016085 dTTP + 0.0030965 FAD + 0.0030965 Fe2+ + 0.0030965 Fe3+ + 0.21909 L-glutamine + 0.21909 L-glutamate + 0.50987 Glycine + 0.001806 glycerol teichoic acid (n=45), linked, unsubstituted + 0.001806 glycerol teichoic acid (n=45), linked, D-ala substituted + 0.001806 glycerol teichoic acid (n=45), linked, glucose substituted + 0.0030965 Reduced glutathione + 0.13541 GTP + 35.5403 H2O + 0.079264 L-histidine + 0.2418 L-isoleucine + 0.0030965 potassium + 0.37539 L-leucine + 0.28544 L-lysine + 0.1278 L-methionine + 0.0030965 magnesium + 0.0030965 Mn2+ + 0.0030965 Menaquinone 8 + 0.0030965 NAD+ + 0.0030965 NADP+ + 0.010648 phosphatidylethanolamine (dioctadecanoyl, n-C18:0) + 0.010648 Phosphatidylethanolamine (14-methyl-hexadecanoyl, anteiso-C17) + 0.010648 Phosphatidylethanolamine (15-methyl-hexadecanoyl, iso-C17) + 0.010648 Phosphatidylglycerol (dioctadecanoyl, n-C18:0) + 0.010648 Phosphatidylglycerol (14-methyl-hexadecanoyl, anteiso-C17) + 0.010648 Phosphatidylglycerol (15-methyl-hexadecanoyl, iso-C17) + 0.15452 L-phenylalanine + 0.0030965 Protoheme + 0.18435 L-proline + Protein biosynthesis + 0.0030965 Putrescine + 0.0030965 Pyridoxal 5-phosphate + 0.0030965 Ubiquinone-8 + 0.0030965 Riboflavin + RNA transcription + 0.17946 L-serine + 0.0030965 Siroheme + 0.0030965 sulfate + 0.0030965 Spermidine + 0.001885 minor teichoic acid (acetylgalactosamine glucose phosphate, n=30) + 0.0030965 5,6,7,8-Tetrahydrofolate + 0.0030965 Thiamine diphosphate + 0.21107 L-threonine + 0.047202 L-tryptophan + 0.12068 L-tyrosine + 0.025011 Undecaprenyl diphosphate + 0.001806 UDP-D-glucuronate + 0.090832 UTP + 0.35223 L-valine + 0.0030965 Zinc => 0.025011 Peptidoglycan polymer (n-1 subunits) + 40 ADP + 0.0030965 apoprotein + Produced biomass + 0.0030965 Cobinamide + 0.0030965 5,6-Dimethylbenzimidazole + 40 H+ + 39.9969 phosphate + 0.4846 Diphosphate  (cytosol)